Reactions with no subsystem in an organism or community that the file does not name (part 1 of 2)
Subsystem of gapfilled_cpd00048_c0 (C-CoMP-STC/GEM-mit1002), a genome-scale metabolic model of an organism or community that the file does not name. It holds 317 reactions and 235 genes.

1. FACOAL160(ISO), EC 6.2.1.3
   ATP + CoA + fa6 → PPi + AMP + fa6coa  (cytosol)
   Genes: 2502 or 3251 or 2279 or 2454 or 744 or 2455 or 781

2. isohexadecanoyl-glycerol-3-phosphate O-acyltransferase, EC 2.3.1.15
   Glycerol-3-phosphate + fa6coa → CoA + 1-isohexadecanoyl-sn-glycerol 3-phosphate  (cytosol)
   Genes: 3918

3. [Acyl-carrier-protein] acetyltransferase
   CoA + Myristoyl-ACP ⇌ Myristoyl-CoA + ACP  (cytosol)
   Genes: 1663

4. myristoyl-CoA hydrolase, EC 3.1.2.2
   H2O + Myristoyl-CoA → CoA + H+ + Myristic acid  (cytosol)
   Genes: 1938

5. Lysophospholipase L2 (2-acylglycerophosphoethanolamine, n-C14:0), EC 3.1.1.5
   H2O + 2-Acyl-sn-glycero-3-phosphoethanolamine tetradecanoyl ⇌ H+ + Glycerophosphoethanolamine + Myristic acid  (cytosol)
   Genes: 465 or 1262 or 2939

6. Lysophospholipase L1 (2-acylglycerophosphoethanolamine, n-C16:1) (periplasm), EC 3.1.1.5
   H2O + 1-Acyl-sn-glycero-3-phosphoethanolamine hexadec-9-enoyl ⇌ H+ + Glycerophosphoethanolamine + hexadecenoate  (cytosol)
   Genes: 465 or 1262 or 2939

7. Lysophospholipase L2 (2-acylglycerophosphoethanolamine, n-C12:0), EC 3.1.1.5
   H2O + 2-Acyl-sn-glycero-3-phosphoethanolamine dodecanoyl ⇌ H+ + Glycerophosphoethanolamine + ddca  (cytosol)
   Genes: 465 or 1262 or 2939

8. Lysophospholipase L1 (2-acylglycerophosphoethanolamine, n-C18:1) (periplasm), EC 3.1.1.5
   H2O + L-2-Lysophosphatidylethanolamine ⇌ H+ + Glycerophosphoethanolamine + octadecenoate  (cytosol)
   Genes: 465 or 1262 or 2939

9. Lysophospholipase L2 (2-acylglycerophosphoethanolamine, n-C16:0), EC 3.1.1.5
   H2O + 2-Acyl-sn-glycero-3-phosphoethanolamine (n-C16:0) ⇌ H+ + Palmitate + Glycerophosphoethanolamine  (cytosol)
   Genes: 465 or 1262 or 2939

10. Lysophospholipase L1 (2-acylglycerophosphotidate, n-C16:0) (periplasm), EC 3.1.1.5
   H2O + 1-hexadecanoyl-sn-glycerol 3-phosphate ⇌ 2 H+ + Glycerol-3-phosphate + Palmitate  (cytosol)
   Genes: 465 or 1262 or 2939

11. isopentadecanoyl-CDPdiacylglycerol:sn-glycerol-3-phosphate 3-phosphatidyltransferase, EC 2.7.8.5
   Glycerol-3-phosphate + CDP-1,2-diisopentadecanoylglycerol ⇌ CMP + Diisopentadecanoylphosphatidylglycerophosphate  (cytosol)
   Genes: 2069

12. isopentadecanoyl-Phosphatidylglycerophosphate phosphohydrolase, EC 3.1.3.27
   H2O + Diisopentadecanoylphosphatidylglycerophosphate → Phosphate + H+ + Diisopentadecanoylphosphatidylglycerol  (cytosol)
   Genes: 2604

13. anteisopentadecanoyl-glycerol-3-phosphate O-acyltransferase, EC 2.3.1.15
   Glycerol-3-phosphate + fa4coa → CoA + 1-anteisopentadecanoyl-sn-glycerol 3-phosphate  (cytosol)
   Genes: 3918

14. isoheptadecanoyl-glycerol-3-phosphate O-acyltransferase, EC 2.3.1.15
   Glycerol-3-phosphate + fa11coa → CoA + 1-isoheptadecanoyl-sn-glycerol 3-phosphate  (cytosol)
   Genes: 3918

15. Lysophospholipase L2 (2-acylglycerophosphotidate, n-C12:0), EC 3.1.1.5
   H2O + 2-dodecanoyl-sn-glycerol 3-phosphate ⇌ 2 H+ + Glycerol-3-phosphate + ddca  (cytosol)
   Genes: 465 or 1262 or 2939

16. Lysophospholipase L1 (2-acylglycerophosphotidate, n-C12:0) (periplasm), EC 3.1.1.5
   H2O + 1-dodecanoyl-sn-glycerol 3-phosphate ⇌ H+ + Glycerol-3-phosphate + ddca  (cytosol)
   Genes: 465 or 1262 or 2939

17. Lysophospholipase L2 (2-acylglycerophosphotidate, n-C18:1), EC 3.1.1.5
   H2O + 2-octadec-11-enoyl-sn-glycerol 3-phosphate ⇌ 2 H+ + Glycerol-3-phosphate + octadecenoate  (cytosol)
   Genes: 465 or 1262 or 2939

18. Lysophospholipase L1 (2-acylglycerophosphotidate, n-C18:1) (periplasm), EC 3.1.1.5
   H2O + 1-octadec-11-enoyl-sn-glycerol 3-phosphate ⇌ 2 H+ + Glycerol-3-phosphate + octadecenoate  (cytosol)
   Genes: 465 or 1262 or 2939

19. anteisopentadecanoyl-CDPdiacylglycerol:sn-glycerol-3-phosphate 3-phosphatidyltransferase, EC 2.7.8.5
   Glycerol-3-phosphate + CDP-1,2-dianteisopentadecanoylglycerol ⇌ CMP + Dianteisopentadecanoylphosphatidylglycerophosphate  (cytosol)
   Genes: 2069

20. anteisopentadecanoyl-Phosphatidylglycerophosphate phosphohydrolase, EC 3.1.3.27
   H2O + Dianteisopentadecanoylphosphatidylglycerophosphate → Phosphate + H+ + Dianteisopentadecanoylphosphatidylglycerol  (cytosol)
   Genes: 2604

21. glycerol-3-phosphate acyltransferase (C18:0), EC 2.3.1.15
   H+ + Glycerol-3-phosphate + Octadecanoyl-ACP → ACP + 1-octadecanoyl-sn-glycerol 3-phosphate  (cytosol)
   Genes: 3918

22. stearyl-ACP:[acyl-carrier-protein] transferase, EC 2.3.1.3
   CoA + H+ + Octodecanoyl-ACP ⇌ strcoa + ACP  (cytosol)
   Genes: 1663

23. acyl-[acyl-carrier-protein] synthetase  (n-C16:1), EC 6.2.1.20
   ATP + ACP + hexadecenoate → PPi + AMP + 2 H+ + Hexadecenoyl-ACP  (cytosol)
   Genes: 1665

24. glycerol-3-phosphate acyltransferase (C16:1), EC 2.3.1.15
   2 H+ + Glycerol-3-phosphate + Hexadecenoyl-ACP → ACP + 1-hexadec-9-enoyl-sn-glycerol 3-phosphate  (cytosol)
   Genes: 3918

25. laurate-[acyl-carrier-protein] ligase, EC 6.2.1.20
   ATP + ddca + ACP → PPi + AMP + H+ + Dodecanoyl-ACP  (cytosol)
   Genes: 1665

26. glycerol-3-phosphate acyltransferase (C12:0), EC 2.3.1.15
   Glycerol-3-phosphate + Dodecanoyl-ACP → ACP + 1-dodecanoyl-sn-glycerol 3-phosphate  (cytosol)
   Genes: 3918 or 1665

27. acyl-[acyl-carrier-protein] synthetase  (n-C14:1), EC 6.2.1.20
   ATP + ACP + tetradecenoate → PPi + AMP + 2 H+ + Tetradecenoyl-ACP  (cytosol)
   Genes: 1665

28. glycerol-3-phosphate acyltransferase (C14:1), EC 2.3.1.15
   2 H+ + Glycerol-3-phosphate + Tetradecenoyl-ACP → ACP + 1-tetradec-7-enoyl-sn-glycerol 3-phosphate  (cytosol)
   Genes: 1665 or 3918

29. GramNegativeBiomass
   0.031 DNA + 0.563 Protein + 0.21 mRNA + 0.00280458 CoA + 0.00280458 ACP + 0.00280458 NAD + 0.00280458 NADP + 0.00280458 K+ + 0.00280458 Mg + 0.00280458 fe3 + 0.00280458 Ca2+ + 0.00280458 Cl- + 0.00280458 Co2+ + 0.00280458 Cu2+ + 0.00280458 FAD + 0.00280458 Fe2+ + 0.00280458 Mn2+ + 0.00280458 Sulfate + 0.00280458 Zn2+ + 0.00280458 Pyridoxal phosphate + 0.00280458 Riboflavin + 0.00280458 S-Adenosyl-L-methionine + 0.00280458 10-Formyltetrahydrofolate + 0.00280458 Tetrahydrofolate + 0.00280458 5-Methyltetrahydrofolate + 0.00280458 GSH + 0.00280458 Heme + 0.00280458 Siroheme + 0.00280458 Spermidine + 0.00280458 Putrescine + 0.00280458 TPP + 0.00280458 Ubiquinone-8 + 0.00280458 2-Demethylmenaquinone 8 + 0.00280458 Menaquinone 8 + 0.00280458 Calomide + 0.00280458 BIOT + 0.00280458 UDP-N-acetylglucosamine + 0.00280458 FMN + 0.0311018 Stearoylcardiolipin (B. subtilis) + 0.0311018 Phosphatidylglycerol dioctadecanoyl + 0.0311018 phosphatidylethanolamine dioctadecanoyl + 0.0250024 core oligosaccharide lipid A + 0.0250024 Bactoprenyl diphosphate + 0.0250024 Peptidoglycan polymer (n subunits) + 40 ATP + 40 H2O → 0.00280458 apo-ACP + 39.9972 Phosphate + 0.00280458 Dimethylbenzimidazole + 0.00280458 Cobinamide + 0.0250024 Peptidoglycan polymer (n-1 subunits) + 40 ADP + 40 H+ + Biomass  (cytosol)

30. Peptidoglycan subunit synthesis
   Undecaprenyl-diphospho-N-acetylmuramoyl--N-acetylglucosamine-L-ala-D-glu-meso-2-6-diaminopimeloyl-D-ala-D-ala + Peptidoglycan polymer (n-1 subunits) ⇌ Bactoprenyl diphosphate + Peptidoglycan polymer (n subunits)  (cytosol)
   Genes: 392 or 438

31. Lysophospholipase L1 (2-acylglycerophosphotidate, n-C14:1) (periplasm), EC 3.1.1.5
   H2O + 1-tetradec-7-enoyl-sn-glycerol 3-phosphate → 2 H+ + Glycerol-3-phosphate + tetradecenoate  (cytosol)
   Genes: 465 or 1262 or 2939

32. Phosphatidylglycerol synthase (n-C16:0), EC 2.7.8.5
   Glycerol-3-phosphate + CDP-1,2-dihexadecanoylglycerol ⇌ CMP + Phosphatidylglycerophosphate dihexadecanoyl  (cytosol)
   Genes: 2069

33. phosphatidylglycerol phosphate phosphatase (n-C16:0), EC 3.1.3.27
   H2O + Phosphatidylglycerophosphate dihexadecanoyl → Phosphate + H+ + Phosphatidylglycerol dihexadecanoyl  (cytosol)
   Genes: 2604

34. apolipoprotein N-acyltransferase (phosphatidylglycerol, periplasm)
   applipoprotein + Phosphatidylglycerol dihexadecanoyl ⇌ H+ + Lipoprotein + 2-Acyl-sn-glycero-3-phosphoglycerol hexadecanoyl  (cytosol)
   Genes: 1423

35. apolipoprotein N-acyltransferase (phosphatidylethanolamine, periplasm)
   applipoprotein + phosphatidylethanolamine dihexadecanoyl ⇌ H+ + Lipoprotein + 2-Acyl-sn-glycero-3-phosphoethanolamine (n-C16:0)  (cytosol)
   Genes: 1423

36. Lysophospholipase L2 (2-acylglycerophosphoglycerol, n-C16:0), EC 3.1.1.5
   H2O + 2-Acyl-sn-glycero-3-phosphoglycerol hexadecanoyl ⇌ H+ + Palmitate + Glycerophosphoglycerol  (cytosol)
   Genes: 465 or 1262 or 2939

37. Lysophospholipase L2 (2-acylglycerophosphotidate, n-C16:0), EC 3.1.1.5
   H2O + 2-hexadecanoyl-sn-glycerol 3-phosphate ⇌ 2 H+ + Glycerol-3-phosphate + Palmitate  (cytosol)
   Genes: 465 or 1262 or 2939

38. Phosphatidylglycerol synthase (n-C18:1), EC 2.7.8.5
   Glycerol-3-phosphate + CDP-1,2-dioctadec-11-enoylglycerol ⇌ CMP + Phosphatidylglycerophosphate dioctadec-11-enoyl  (cytosol)
   Genes: 2069

39. phosphatidylglycerol phosphate phosphatase (n-C18:1), EC 3.1.3.27
   H2O + Phosphatidylglycerophosphate dioctadec-11-enoyl → Phosphate + H+ + Phosphatidylglycerol dioctadec-11-enoyl  (cytosol)
   Genes: 2604

40. Lysophospholipase L2 (2-acylglycerophosphotidate, n-C18:0), EC 3.1.1.5
   H2O + 2-octadecanoyl-sn-glycerol 3-phosphate ⇌ 2 H+ + Glycerol-3-phosphate + ocdca  (cytosol)
   Genes: 465 or 1262 or 2939

41. isopentadecanoyl-glycerol-3-phosphate O-acyltransferase, EC 2.3.1.15
   Glycerol-3-phosphate + fa3coa → CoA + 1-isopentadecanoyl-sn-glycerol 3-phosphate  (cytosol)
   Genes: 3918

42. Lysophospholipase L1 (2-acylglycerophosphotidate, n-C18:0) (periplasm), EC 3.1.1.5
   H2O + 1-octadecanoyl-sn-glycerol 3-phosphate ⇌ H+ + Glycerol-3-phosphate + ocdca  (cytosol)
   Genes: 465 or 1262 or 2939

43. isohexadecanoyl-CDPdiacylglycerol:sn-glycerol-3-phosphate 3-phosphatidyltransferase, EC 2.7.8.5
   Glycerol-3-phosphate + CDP-1,2-diisohexadecanoylglycerol ⇌ CMP + Diisohexadecanoylphosphatidylglycerophosphate  (cytosol)
   Genes: 2069

44. isohexadecanoyl-Phosphatidylglycerophosphate phosphohydrolase, EC 3.1.3.27
   H2O + Diisohexadecanoylphosphatidylglycerophosphate → Phosphate + H+ + Diisohexadecanoylphosphatidylglycerol  (cytosol)
   Genes: 2604

45. Lysophospholipase L2 (2-acylglycerophosphotidate, n-C16:1), EC 3.1.1.5
   H2O + 2-hexadec-9-enoyl-sn-glycerol 3-phosphate ⇌ 2 H+ + Glycerol-3-phosphate + hexadecenoate  (cytosol)
   Genes: 465 or 1262 or 2939

46. glycerol-3-phosphate dehydrogenase (menaquinone-8), EC 1.1.99.5
   Glycerol-3-phosphate + Menaquinone 8 → Glycerone-phosphate + Menaquinol 8  (cytosol)
   Genes: 193

47. Glycerone phosphate phosphohydrolase (alkaline optimum), EC 3.1.3.1, 3.1.3.2
   H2O + Glycerone-phosphate → Phosphate + Glycerone  (cytosol)
   Genes: 2338 or 2948 or 2731

48. fumarate reductase, EC 1.3.99.1
   Fumarate + Menaquinol 8 ⇌ Succinate + Menaquinone 8  (cytosol)
   Genes: 1866 and 1865

49. fumarate reductase, EC 1.3.99.1
   Fumarate + 2-Demethylmenaquinol 8 ⇌ Succinate + 2-Demethylmenaquinone 8  (cytosol)
   Genes: 1866 and 1865

50. quinone reductase, EC 1.6.5.2, 1.6.5.3
   NADH + H+ + 2-Demethylmenaquinone 8 → NAD + 2-Demethylmenaquinol 8  (cytosol)
   Genes: 3764

51. NADH dehydrogenase (menaquinone-8 & 0 protons), EC 1.6.5.3
   NADH + H+ + Menaquinone 8 → NAD + Menaquinol 8  (cytosol)
   Genes: 3764

52. dihydroorotic acid (menaquinone-8), EC 1.3.3.1
   S-Dihydroorotate + Menaquinone 8 → Orotate + Menaquinol 8  (cytosol)
   Genes: 1954

53. L-Lactate dehydrogenase (menaquinone), EC 1.1.2.3
   L-Lactate + Menaquinone 8 → Pyruvate + Menaquinol 8  (cytosol)
   Genes: 3189 or 3602 or 3221

54. UTP:pyruvate 2-O-phosphotransferase, EC 2.7.1.40
   Pyruvate + UTP → UDP + Phosphoenolpyruvate + H+  (cytosol)
   Genes: 2326

55. CTP:pyruvate 2-O-phosphotransferase, EC 2.7.1.40
   Pyruvate + CTP → Phosphoenolpyruvate + H+ + CDP  (cytosol)
   Genes: 2326

56. Phosphatidylglycerol synthase (n-C18:0), EC 2.7.8.5
   Glycerol-3-phosphate + CDP-1,2-dioctadecanoylglycerol ⇌ CMP + Phosphatidylglycerophosphate dioctadecanoyl  (cytosol)
   Genes: 2069

57. phosphatidylglycerol phosphate phosphatase (n-C18:0), EC 3.1.3.27
   H2O + Phosphatidylglycerophosphate dioctadecanoyl → Phosphate + H+ + Phosphatidylglycerol dioctadecanoyl  (cytosol)
   Genes: 2604

58. glycerol-3-phosphate acyltransferase (C14:0), EC 2.3.1.15
   Glycerol-3-phosphate + Myristoyl-ACP → ACP + 1-tetradecanoyl-sn-glycerol 3-phosphate  (cytosol)
   Genes: 3918

59. 1-tetradecanoyl-sn-glycerol 3-phosphate O-acyltransferase (n-C14:0), EC 2.3.1.51
   H+ + Myristoyl-ACP + 1-tetradecanoyl-sn-glycerol 3-phosphate → ACP + 1,2-ditetradecanoyl-sn-glycerol 3-phosphate  (cytosol)
   Genes: 3084

60. CDP-diacylglycerol synthetase (n-C14:0), EC 2.7.7.41
   CTP + 1,2-ditetradecanoyl-sn-glycerol 3-phosphate → PPi + H+ + CDP-1,2-ditetradecanoylglycerol  (cytosol)
   Genes: 983

61. Phosphatidylserine syntase (n-C14:0), EC 2.7.8.8
   L-Serine + CDP-1,2-ditetradecanoylglycerol → CMP + 2 H+ + phosphatidylserine ditetradecanoyl  (cytosol)
   Genes: 2578

62. Phosphatidylserine decarboxylase (n-C14:0), EC 4.1.1.65
   2 H+ + phosphatidylserine ditetradecanoyl → CO2 + phosphatidylethanolamine ditetradecanoyl  (cytosol)
   Genes: 480

63. Phosphatidylglycerol synthase (n-C14:0), EC 2.7.8.5
   Glycerol-3-phosphate + CDP-1,2-ditetradecanoylglycerol ⇌ CMP + Phosphatidylglycerophosphate ditetradecanoyl  (cytosol)
   Genes: 2069

64. phosphatidylglycerol phosphate phosphatase (n-C14:0), EC 3.1.3.27
   H2O + Phosphatidylglycerophosphate ditetradecanoyl → Phosphate + H+ + Phosphatidylglycerol ditetradecanoyl  (cytosol)
   Genes: 2604

65. Lysophospholipase L1 (2-acylglycerophosphotidate, n-C14:0) (periplasm), EC 3.1.1.5
   H2O + 1-tetradecanoyl-sn-glycerol 3-phosphate ⇌ H+ + Glycerol-3-phosphate + Myristic acid  (cytosol)
   Genes: 465 or 1262 or 2939

66. isotetradecanoyl-glycerol-3-phosphate O-acyltransferase, EC 2.3.1.15
   Glycerol-3-phosphate + fa1coa → CoA + 1-isotetradecanoyl-sn-glycerol 3-phosphate  (cytosol)
   Genes: 3918

67. myristoyl-glycerol-3-phosphate O-acyltransferase, EC 2.3.1.15
   Glycerol-3-phosphate + Myristoyl-CoA → CoA + 1-tetradecanoyl-sn-glycerol 3-phosphate  (cytosol)
   Genes: 3918

68. glycerol-3-phosphate acyltransferase (C18:1), EC 2.3.1.15
   2 H+ + Glycerol-3-phosphate + Octadecenoyl-ACP → ACP + 1-octadec-11-enoyl-sn-glycerol 3-phosphate  (cytosol)
   Genes: 3918

69. 1-octadec-7-enoyl-sn-glycerol 3-phosphate O-acyltransferase (n-C18:1), EC 2.3.1.51
   H+ + Octadecenoyl-ACP + 1-octadec-11-enoyl-sn-glycerol 3-phosphate → ACP + 1,2-dioctadec-11-enoyl-sn-glycerol 3-phosphate  (cytosol)
   Genes: 3084

70. diacylglycerol kinase (n-C18:1), EC 2.7.1.107
   ATP + 1,2-Diacyl-sn-glycerol dioctadec-11-enoyl ⇌ ADP + 1,2-dioctadec-11-enoyl-sn-glycerol 3-phosphate  (cytosol)
   Genes: 2042 or 292

71. CDP-diacylglycerol synthetase (n-C18:1), EC 2.7.7.41
   CTP + 1,2-dioctadec-11-enoyl-sn-glycerol 3-phosphate → PPi + H+ + CDP-1,2-dioctadec-11-enoylglycerol  (cytosol)
   Genes: 983

72. Phosphatidylserine syntase (n-C18:1), EC 2.7.8.8
   L-Serine + CDP-1,2-dioctadec-11-enoylglycerol → CMP + 2 H+ + phosphatidylserine dioctadec-11-enoyl  (cytosol)
   Genes: 2578

73. Phosphatidylserine decarboxylase (n-C18:1), EC 4.1.1.65
   2 H+ + phosphatidylserine dioctadec-11-enoyl → CO2 + phosphatidylethanolamine dioctadec-11-enoyl  (cytosol)
   Genes: 480

74. Phosphatidylglycerol synthase (n-C14:1), EC 2.7.8.5
   Glycerol-3-phosphate + CDP-1,2-ditetradec-7-enoylglycerol ⇌ CMP + Phosphatidylglycerophosphate ditetradec-7-enoyl  (cytosol)
   Genes: 2069

75. phosphatidylglycerol phosphate phosphatase (n-C14:1), EC 3.1.3.27
   H2O + Phosphatidylglycerophosphate ditetradec-7-enoyl → Phosphate + H+ + Phosphatidylglycerol ditetradec-7-enoyl  (cytosol)
   Genes: 2604

76. Lysophospholipase L2 (2-acylglycerophosphotidate, n-C14:0), EC 3.1.1.5
   H2O + 2-tetradecanoyl-sn-glycerol 3-phosphate ⇌ 2 H+ + Glycerol-3-phosphate + Myristic acid  (cytosol)
   Genes: 465 or 1262 or 2939

77. Glycerophosphodiester phosphodiesterase (Glycerophosphoserine), EC 3.1.4.46
   H2O + Glycerophosphoserine ⇌ L-Serine + H+ + Glycerol-3-phosphate  (cytosol)
   Genes: 478

78. isohexadecanoyl-CDPdiacylglycerol-serine O-phosphatidyltransferase, EC 2.7.8.8
   L-Serine + CDP-1,2-diisohexadecanoylglycerol → CMP + 2 H+ + Diisohexadecanoylphosphatidylserine  (cytosol)
   Genes: 2578

79. isohexadecanoyl-phosphatidylserine decarboxylase, EC 4.1.1.65
   2 H+ + Diisohexadecanoylphosphatidylserine → CO2 + Diisohexadecanoylphosphatidylethanolamine  (cytosol)
   Genes: 480

80. isotetradecanoyl-CDPdiacylglycerol-serine O-phosphatidyltransferase, EC 2.7.8.8
   L-Serine + CDP-1,2-diisotetradecanoylglycerol → CMP + 2 H+ + Diisotetradecanoylphosphatidylserine  (cytosol)
   Genes: 2578

81. isotetradecanoyl-phosphatidylserine decarboxylase, EC 4.1.1.65
   2 H+ + Diisotetradecanoylphosphatidylserine → CO2 + Diisotetradecanoylphosphatidylethanolamine  (cytosol)
   Genes: 480

82. Phosphatidylserine syntase (n-C16:1), EC 2.7.8.8
   L-Serine + CDP-1,2-dihexadec-9-enoylglycerol → CMP + 2 H+ + phosphatidylserine dihexadec-9-enoyl  (cytosol)
   Genes: 2578

83. Phosphatidylserine decarboxylase (n-C16:1), EC 4.1.1.65
   2 H+ + phosphatidylserine dihexadec-9-enoyl → CO2 + phosphatidylethanolamine dihexadec-9enoyl  (cytosol)
   Genes: 480

84. anteisopentadecanoyl-CDPdiacylglycerol-serine O-phosphatidyltransferase, EC 2.7.8.8
   L-Serine + CDP-1,2-dianteisopentadecanoylglycerol → CMP + 2 H+ + Dianteisopentadecanoylphosphatidylserine  (cytosol)
   Genes: 2578

85. anteisopentadecanoyl-phosphatidylserine decarboxylase, EC 4.1.1.65
   2 H+ + Dianteisopentadecanoylphosphatidylserine → CO2 + Dianteisopentadecanoylphosphatidylethanolamine  (cytosol)
   Genes: 480

86. anteisoheptadecanoyl-CDPdiacylglycerol-serine O-phosphatidyltransferase, EC 2.7.8.8
   L-Serine + CDP-1,2-dianteisoheptadecanoylglycerol → CMP + 2 H+ + Dianteisoheptadecanoylphosphatidylserine  (cytosol)
   Genes: 2578

87. anteisoheptadecanoyl-phosphatidylserine decarboxylase, EC 4.1.1.65
   2 H+ + Dianteisoheptadecanoylphosphatidylserine → CO2 + Dianteisoheptadecanoylphosphatidylethanolamine  (cytosol)
   Genes: 480

88. Phosphatidylserine syntase (n-C18:0), EC 2.7.8.8
   L-Serine + CDP-1,2-dioctadecanoylglycerol → CMP + 2 H+ + phosphatidylserine dioctadecanoyl  (cytosol)
   Genes: 2578

89. Phosphatidylserine decarboxylase (n-C18:0), EC 4.1.1.65
   2 H+ + phosphatidylserine dioctadecanoyl → CO2 + phosphatidylethanolamine dioctadecanoyl  (cytosol)
   Genes: 480

90. Phosphatidylserine syntase (n-C12:0), EC 2.7.8.8
   L-Serine + CDP-1,2-didodecanoylglycerol → CMP + 2 H+ + phosphatidylserine didodecanoyl  (cytosol)
   Genes: 2578

91. Phosphatidylserine decarboxylase (n-C12:0), EC 4.1.1.65
   2 H+ + phosphatidylserine didodecanoyl → CO2 + phosphatidylethanolamine didodecanoyl  (cytosol)
   Genes: 480

92. isopentadecanoyl-CDPdiacylglycerol-serine O-phosphatidyltransferase, EC 2.7.8.8
   L-Serine + CDP-1,2-diisopentadecanoylglycerol → CMP + 2 H+ + Diisopentadecanoylphosphatidylserine  (cytosol)
   Genes: 2578

93. isopentadecanoyl-phosphatidylserine decarboxylase, EC 4.1.1.65
   2 H+ + Diisopentadecanoylphosphatidylserine → CO2 + Diisopentadecanoylphosphatidylethanolamine  (cytosol)
   Genes: 480

94. isoheptadecanoyl-CDPdiacylglycerol-serine O-phosphatidyltransferase, EC 2.7.8.8
   L-Serine + CDP-1,2-diisoheptadecanoylglycerol → CMP + 2 H+ + Diisoheptadecanoylphosphatidylserine  (cytosol)
   Genes: 2578

95. isoheptadecanoyl-phosphatidylserine decarboxylase, EC 4.1.1.65
   2 H+ + Diisoheptadecanoylphosphatidylserine → CO2 + Diisoheptadecanoylphosphatidylethanolamine  (cytosol)
   Genes: 480

96. Phosphatidylserine syntase (n-C14:1), EC 2.7.8.8
   L-Serine + CDP-1,2-ditetradec-7-enoylglycerol → CMP + 2 H+ + phosphatidylserine ditetradec-7-enoyl  (cytosol)
   Genes: 2578

97. Phosphatidylserine decarboxylase (n-C14:1), EC 4.1.1.65
   2 H+ + phosphatidylserine ditetradec-7-enoyl → CO2 + phosphatidylethanolamine ditetradec-7-enoyl  (cytosol)
   Genes: 480

98. Phosphatidylserine syntase (n-C16:0), EC 2.7.8.8
   L-Serine + CDP-1,2-dihexadecanoylglycerol → CMP + 2 H+ + phosphatidylserine dihexadecanoyl  (cytosol)
   Genes: 2578

99. Phosphatidylserine decarboxylase (n-C16:0), EC 4.1.1.65
   2 H+ + phosphatidylserine dihexadecanoyl → CO2 + phosphatidylethanolamine dihexadecanoyl  (cytosol)
   Genes: 480

100. Protein synthesis (B. subtilis)
   0.388589 L-Glutamate + 0.904338 Glycine + 0.759012 L-Alanine + 0.506271 L-Lysine + 0.356206 L-Aspartate + 0.437557 L-Arginine + 0.388589 L-Glutamine + 0.318295 L-Serine + 0.226677 L-Methionine + 0.0837204 L-Tryptophan + 0.274066 L-Phenylalanine + 0.21404 L-Tyrosine + 0.135058 L-Cysteine + 0.665814 L-Leucine + 0.140587 L-Histidine + 0.326983 L-Proline + 0.356206 L-Asparagine + 0.624744 L-Valine + 0.374372 L-Threonine + 0.428869 L-Isoleucine ⇌ Protein + 7.91 H2O  (cytosol)
   Genes: (2689 and 1182 and 2406 and 5 and 3696 and 2415 and 3614 and 369 and 561 and 3474 and 3476 and 978 and 716 and 3479 and 1541 and 1538 and 3471 and 793 and 1289 and 373 and 1660 and 1540 and 370 and 365 and 792 and 366 and 3090 and 3045 and 1159 and 3482 and 4011 and 3695 and 424 and 368 and 3480 and 2652 and 3473 and 1271 and 367 and 1780 and 51 and 1100 and 372 and 18 and 2655 and 375 and 1268 and 3615 and 3477 and 6 and 1327 and 3478 and 3697 and 3609 and 1572 and 1702 and 3475 and 3467 and 3469 and 1354 and 3546 and 50 and 3610 and 1571 and 3470 and 371 and 2091 and 374 and 560 and 3481) or 994 or 1445 or 3616 or 3613

101. anteisoheptadecanoyl-glycerol-3-phosphate O-acyltransferase, EC 2.3.1.15
   Glycerol-3-phosphate + fa12coa → CoA + 1-anteisoheptadecanoyl-sn-glycerol 3-phosphate  (cytosol)
   Genes: 3918

102. glycerol-3-phosphate: acyl-coa acyltransferase (16:0), EC 2.3.1.15
   H+ + Glycerol-3-phosphate + Palmitoyl-CoA → CoA + 1-hexadecanoyl-sn-glycerol 3-phosphate  (cytosol)
   Genes: 3918

103. anteisoheptadecanoyl-CDPdiacylglycerol:sn-glycerol-3-phosphate 3-phosphatidyltransferase, EC 2.7.8.5
   Glycerol-3-phosphate + CDP-1,2-dianteisoheptadecanoylglycerol ⇌ CMP + Dianteisoheptadecanoylphosphatidylglycerophosphate  (cytosol)
   Genes: 2069

104. anteisoheptadecanoyl-Phosphatidylglycerophosphate phosphohydrolase, EC 3.1.3.27
   H2O + Dianteisoheptadecanoylphosphatidylglycerophosphate → Phosphate + H+ + Dianteisoheptadecanoylphosphatidylglycerol  (cytosol)
   Genes: 2604

105. isoheptadecanoyl-CDPdiacylglycerol:sn-glycerol-3-phosphate 3-phosphatidyltransferase, EC 2.7.8.5
   Glycerol-3-phosphate + CDP-1,2-diisoheptadecanoylglycerol ⇌ CMP + Diisoheptadecanoylphosphatidylglycerophosphate  (cytosol)
   Genes: 2069

106. isoheptadecanoyl-Phosphatidylglycerophosphate phosphohydrolase, EC 3.1.3.27
   H2O + Diisoheptadecanoylphosphatidylglycerophosphate → Phosphate + H+ + Diisoheptadecanoylphosphatidylglycerol  (cytosol)
   Genes: 2604

107. glycerol-3-phosphate acyltransferase (C16:0), EC 2.3.1.15
   2 H+ + Glycerol-3-phosphate + Palmitoyl-ACP → ACP + 1-hexadecanoyl-sn-glycerol 3-phosphate  (cytosol)
   Genes: 3918 or 1665

108. Lysophospholipase L1 (2-acylglycerophosphotidate, n-C16:1) (periplasm), EC 3.1.1.5
   H2O + 1-hexadec-9-enoyl-sn-glycerol 3-phosphate ⇌ 2 H+ + Glycerol-3-phosphate + hexadecenoate  (cytosol)
   Genes: 465 or 1262 or 2939

109. isotetradecanoyl-CDPdiacylglycerol:sn-glycerol-3-phosphate 3-phosphatidyltransferase, EC 2.7.8.5
   Glycerol-3-phosphate + CDP-1,2-diisotetradecanoylglycerol ⇌ CMP + Diisotetradecanoylphosphatidylglycerophosphate  (cytosol)
   Genes: 2069

110. isotetradecanoyl-Phosphatidylglycerophosphate phosphohydrolase, EC 3.1.3.27
   H2O + Diisotetradecanoylphosphatidylglycerophosphate → Phosphate + H+ + Diisotetradecanoylphosphatidylglycerol  (cytosol)
   Genes: 2604

111. Phosphatidylglycerol synthase (n-C12:0), EC 2.7.8.5
   Glycerol-3-phosphate + CDP-1,2-didodecanoylglycerol ⇌ CMP + Phosphatidylglycerophosphate didodecanoyl  (cytosol)
   Genes: 2069

112. phosphatidylglycerol phosphate phosphatase (n-C14:0), EC 3.1.3.27
   H2O + Phosphatidylglycerophosphate didodecanoyl → Phosphate + H+ + Phosphatidylglycerol didodecanoyl  (cytosol)
   Genes: 2604

113. Phosphatidylglycerol synthase (n-C16:1), EC 2.7.8.5
   Glycerol-3-phosphate + CDP-1,2-dihexadec-9-enoylglycerol ⇌ CMP + Phosphatidylglycerophosphate dihexadec-9-enoyl  (cytosol)
   Genes: 2069

114. phosphatidylglycerol phosphate phosphatase (n-C16:1), EC 3.1.3.27
   H2O + Phosphatidylglycerophosphate dihexadec-9-enoyl → Phosphate + H+ + Phosphatidylglycerol dihexadec-9-enoyl  (cytosol)
   Genes: 2604

115. Lysophospholipase L1 (2-acylglycerophosphoglycerol, n-C16:1) (periplasm), EC 3.1.1.5
   H2O + 1-Acyl-sn-glycero-3-phosphoglycerol hexadec-9-enoyl ⇌ H+ + Glycerophosphoglycerol + hexadecenoate  (cytosol)
   Genes: 465 or 1262 or 2939

116. Glycerophosphodiester phosphodiesterase (Glycerophosphoglycerol), EC 3.1.4.46
   H2O + Glycerophosphoglycerol → H+ + Glycerol-3-phosphate + Glycerol  (cytosol)
   Genes: 478

117. Lysophospholipase L2 (2-acylglycerophosphoglycerol, n-C12:0), EC 3.1.1.5
   H2O + 2-Acyl-sn-glycero-3-phosphoglycerol dodecanoyl ⇌ H+ + ddca + Glycerophosphoglycerol  (cytosol)
   Genes: 465 or 1262 or 2939

118. Lysophospholipase L1 (2-acylglycerophosphoethanolamine, n-C12:0) (periplasm), EC 3.1.1.5
   H2O + 1-Acyl-sn-glycero-3-phosphoethanolamine dodecanoyl ⇌ H+ + Glycerophosphoethanolamine + ddca  (cytosol)
   Genes: 465 or 1262 or 2939

119. Lysophospholipase L2 (2-acylglycerophosphoethanolamine, n-C18:1), EC 3.1.1.5
   H2O + 2-Acyl-sn-glycero-3-phosphoethanolamine octadec-11-enoyl ⇌ H+ + Glycerophosphoethanolamine + octadecenoate  (cytosol)
   Genes: 465 or 1262 or 2939

120. Lysophospholipase L2 (2-acylglycerophosphoethanolamine, n-C18:0), EC 3.1.1.5
   H2O + 2-Acyl-sn-glycero-3-phosphoethanolamine (n-C18:0) ⇌ H+ + Glycerophosphoethanolamine + ocdca  (cytosol)
   Genes: 465 or 1262 or 2939

121. Lysophospholipase L1 (2-acylglycerophosphoethanolamine, n-C14:0) (periplasm), EC 3.1.1.5
   H2O + 1-Acyl-sn-glycero-3-phosphoethanolamine tetradecanoyl ⇌ H+ + Glycerophosphoethanolamine + Myristic acid  (cytosol)
   Genes: 465 or 1262 or 2939

122. Lysophospholipase L1 (2-acylglycerophosphoethanolamine, n-C16:0) (periplasm), EC 3.1.1.5
   H2O + 1-Acyl-sn-glycero-3-phosphoethanolamine hexadecanoyl ⇌ H+ + Palmitate + Glycerophosphoethanolamine  (cytosol)
   Genes: 465 or 1262 or 2939

123. Lysophospholipase L1 (2-acylglycerophosphoglycerol, n-C16:0) (periplasm), EC 3.1.1.5
   H2O + 1-Acyl-sn-glycero-3-phosphoglycerol hexadecanoyl ⇌ H+ + Palmitate + Glycerophosphoglycerol  (cytosol)
   Genes: 465 or 1262 or 2939

124. Lysophospholipase L1 (2-acylglycerophosphoglycerol, n-C18:0) (periplasm), EC 3.1.1.5
   H2O + 1-Acyl-sn-glycero-3-phosphoglycerol octadecanoyl ⇌ H+ + ocdca + Glycerophosphoglycerol  (cytosol)
   Genes: 465 or 1262 or 2939

125. Phospholipase A1 (phosphatidate, n-C18:0) (periplasm), EC 3.1.1.32
   H2O + 1,2-dioctadecanoyl-sn-glycerol 3-phosphate ⇌ H+ + ocdca + 2-octadecanoyl-sn-glycerol 3-phosphate  (cytosol)
   Genes: 2676

126. Lysophospholipase L2 (2-acylglycerophosphoglycerol, n-C18:0), EC 3.1.1.5
   H2O + 2-Acyl-sn-glycero-3-phosphoglycerol octadecanoyl ⇌ H+ + ocdca + Glycerophosphoglycerol  (cytosol)
   Genes: 465 or 1262 or 2939

127. Lysophospholipase L1 (2-acylglycerophosphoglycerol, n-C14:1) (periplasm), EC 3.1.1.5
   H2O + 1-Acyl-sn-glycero-3-phosphoglycerol tetradec-7-enoyl ⇌ H+ + Glycerophosphoglycerol + tetradecenoate  (cytosol)
   Genes: 465 or 1262 or 2939

128. Lysophospholipase L2 (2-acylglycerophosphoglycerol, n-C14:0), EC 3.1.1.5
   H2O + 2-Acyl-sn-glycero-3-phosphoglycerol tetradecanoyl ⇌ H+ + Glycerophosphoglycerol + Myristic acid  (cytosol)
   Genes: 465 or 1262 or 2939

129. Lysophospholipase L2 (2-acylglycerophosphoglycerol, n-C18:1), EC 3.1.1.5
   H2O + 2-Acyl-sn-glycero-3-phosphoglycerol octadec-11-enoyl ⇌ H+ + Glycerophosphoglycerol + octadecenoate  (cytosol)
   Genes: 465 or 1262 or 2939

130. Lysophospholipase L1 (2-acylglycerophosphoglycerol, n-C12:0) (periplasm), EC 3.1.1.5
   H2O + 1-Acyl-sn-glycero-3-phosphoglycerol dodecanoyl ⇌ H+ + ddca + Glycerophosphoglycerol  (cytosol)
   Genes: 465 or 1262 or 2939

131. Lysophospholipase L1 (2-acylglycerophosphoglycerol, n-C14:0) (periplasm), EC 3.1.1.5
   H2O + 1-Acyl-sn-glycero-3-phosphoglycerol tetradecanoyl ⇌ H+ + Glycerophosphoglycerol + Myristic acid  (cytosol)
   Genes: 465 or 1262 or 2939

132. Lysophospholipase L1 (2-acylglycerophosphoglycerol, n-C18:1) (periplasm), EC 3.1.1.5
   H2O + 1-Acyl-sn-glycero-3-phosphoglycerol octadec-11-enoyl ⇌ H+ + Glycerophosphoglycerol + octadecenoate  (cytosol)
   Genes: 465 or 1262 or 2939

133. Lysophospholipase L2 (2-acylglycerophosphoglycerol, n-C16:1), EC 3.1.1.5
   H2O + 2-Acyl-sn-glycero-3-phosphoglycerol hexadec-9-enoyl ⇌ H+ + Glycerophosphoglycerol + hexadecenoate  (cytosol)
   Genes: 465 or 1262 or 2939

134. fatty-acid--CoA ligase (hexadecenoate), peroxisomal
   ATP + CoA + hexadecenoate → PPi + AMP + Hexadecenoyl-CoA  (cytosol)
   Genes: 2502 or 3251 or 2279 or 2454 or 744 or 2455 or 781

135. Lysophospholipase L2 (2-acylglycerophosphoethanolamine, n-C16:1), EC 3.1.1.5
   H2O + 2-Acyl-sn-glycero-3-phosphoethanolamine hexadec-9-enoyl ⇌ H+ + Glycerophosphoethanolamine + hexadecenoate  (cytosol)
   Genes: 465 or 1262 or 2939

136. Lysophospholipase L1 (2-acylglycerophosphoethanolamine, n-C14:1) (periplasm), EC 3.1.1.5
   H2O + 1-Acyl-sn-glycero-3-phosphoethanolamine tetradec-7-enoyl ⇌ H+ + Glycerophosphoethanolamine + tetradecenoate  (cytosol)
   Genes: 465 or 1262 or 2939

137. fatty-acid--CoA ligase (octadecenoate)
   ATP + CoA + octadecenoate → PPi + AMP + Octadecenoyl-CoA  (cytosol)
   Genes: 2502 or 3251 or 2279 or 2454 or 744 or 2455 or 781

138. aminopeptidase, EC 3.4.13.18
   H2O + gly-asp-L ⇌ Glycine + L-Aspartate  (cytosol)
   Genes: 1614 or 1614 or 3567 or 2371 or 1948 or 977 or 3092 or 3178

139. Gly-Phe aminopeptidase, EC 3.4.11.2
   H2O + Gly-Phe ⇌ Glycine + L-Phenylalanine  (cytosol)
   Genes: 1614 or 1614 or 3567 or 2371 or 1948 or 977 or 3092 or 3178

140. aminopeptidase, EC 3.4.13.18
   H2O + L-alanylglycine ⇌ Glycine + L-Alanine  (cytosol)
   Genes: 1614 or 1614 or 3567 or 2371 or 1948 or 977 or 3092 or 3178

141. Gly-Try aminopeptidase, EC 3.4.11.2
   H2O + Gly-Tyr ⇌ Glycine + L-Tyrosine  (cytosol)
   Genes: 1614 or 1614 or 3567 or 2371 or 1948 or 977 or 3092 or 3178

142. aminopeptidase, EC 3.4.13.18
   H2O + Gly-Gln ⇌ Glycine + L-Glutamine  (cytosol)
   Genes: 1614 or 1614 or 3567 or 2371 or 1948 or 977 or 3092 or 3178

143. Gly-Cys aminopeptidase, EC 3.4.11.2
   H2O + Gly-Cys ⇌ Glycine + L-Cysteine  (cytosol)
   Genes: 1614 or 1614 or 3567 or 2371 or 1948 or 977 or 3092 or 3178

144. methionyl aminopeptidase
   H2O + gly-glu-L ⇌ L-Glutamate + Glycine  (cytosol)
   Genes: 1614 or 1614 or 3567 or 2371 or 1948 or 977 or 3092 or 3178

145. 10-Formyltetrahydrofolate:L-glutamate ligase (ADP-forming), EC 6.3.2.12, 6.3.2.17
   ATP + L-Glutamate + 10-Formyltetrahydrofolate → ADP + Phosphate + H+ + 10-Formyl-THF-L-glutamate  (cytosol)
   Genes: 2442 and 2442